One subsystem of iMM904TKs (JBEI/jqmm), a genome-scale metabolic model of Saccharomyces cerevisiae S288C: 9 reactions and 11 genes.

reaction | equation | compartment | EC | gene rule | PMID
L-alanine transaminase | 2-Oxoglutarate + L-Alanine <=> L-Glutamate + Pyruvate | cytoplasm | 2.6.1.2 | ALT2 [YDR111C] | -
aspartate transaminase | 2-Oxoglutarate + L-Aspartate <=> L-Glutamate + Oxaloacetate | cytoplasm | 2.6.1.1 | AAT2 [YLR027C] | -
L-alanine transaminase, mitochondrial | 2-Oxoglutarate + L-Alanine <=> L-Glutamate + Pyruvate | mitochondrion | 2.6.1.2 | ALT1 [YLR089C] | -
aspartate transaminase | 2-Oxoglutarate + L-Aspartate <=> L-Glutamate + Oxaloacetate | mitochondrion | 2.6.1.1 | AAT1 [YKL106W] | -
asparagine synthase (glutamine-hydrolysing) | L-Aspartate + ATP + L-Glutamine + H2O => AMP + L-Asparagine + L-Glutamate + H+ + Diphosphate | cytoplasm | 6.3.5.4 | YML096W or ASN2 [YGR124W] or ASN1 [YPR145W] | -
aspartate kinase, irreversible | L-Aspartate + ATP => 4-Phospho-L-aspartate + ADP | cytoplasm | - | HOM3 [YER052C] | -
aspartate-semialdehyde dehydrogenase, irreversible | 4-Phospho-L-aspartate + H+ + NADPH => L-Aspartate 4-semialdehyde + NADP+ + Phosphate | cytoplasm | - | HOM2 [YDR158W] | -
aspartate transaminase, peroxisomal | 2-Oxoglutarate + L-Aspartate <=> L-Glutamate + Oxaloacetate | peroxisome | 2.6.1.1 | AAT2 [YLR027C] | -
homocysteine S-methyltransferase | S-Adenosyl-L-methionine + L-Homocysteine => S-Adenosyl-L-homocysteine + H+ + L-Methionine | cytoplasm | 2.1.1, 2.1.1.10 | SAM4 [YPL273W] or MHT1 [YLL062C] | -

Subsystem: Alanine and Aspartate Metabolism